One subsystem of Path2Models BMID000000142212, a genome-scale metabolic model of Staphylococcus aureus subsp. aureus 11819-97: 15 reactions and 14 genes.
The model assigns no subsystems; reactions are grouped by the KEGG pathway of their KEGG reaction, so a group may be only a fragment of its pathway. Arrows are two-way because the pipeline did not curate directions.

- H(+) + CoA + (3S)-3-hydroxy-3-methylglutaryl-CoA(5-) <-> acetoacetyl-CoA(4-) + H2O + acetyl-CoA(4-) in the intracellular. acetyl-CoA:acetoacetyl-CoA C-acetyltransferase (thioester-hydrolysing, carboxymethyl-forming) (EC 2.3.3.10, 4.1.3.5), encoded by MS7_2551.
- CoA + acetoacetyl-CoA(4-) <-> 2 acetyl-CoA(4-) in the intracellular. Acetyl-CoA:acetyl-CoA C-acetyltransferase (EC 2.3.1.16, 2.3.1.9), encoded by MS7_0344 or MS7_0565.
- H(+) + 4-CDP-2-C-methyl-D-erythritol 2-phosphate + ADP <-> 4-CDP-2-C-methyl-D-erythritol(2-) + ATP in the intracellular. ATP:4-(Cytidine 5'-diphospho)-2-C-methyl-D-erythritol 2-phosphotransferase (EC 2.7.1.148), encoded by MS7_0472.
- H(+) + diphosphate(3-) + 4-CDP-2-C-methyl-D-erythritol(2-) <-> H(+) + 2-C-methyl-D-erythritol 4-phosphate(2-) + CTP(3-) in the intracellular. CTP: 2-C-Methyl-D-erythritol 4-phosphate cytidylyltransferase (EC 2.7.7.60), encoded by MS7_0239 or MS7_0245.
- 2 H(+) + 2 NADH(2-) + (3S)-3-hydroxy-3-methylglutaryl-CoA(5-) <-> CoA + (R)-mevalonate + 2 NAD(+) in the intracellular. (R)-Mevalonate:NAD+ oxidoreductase (CoA-acetylating) (EC 1.1.1.88), encoded by MS7_2550.
- H(+) + (R)-5-phosphonatomevalonate(3-) + ADP <-> ATP + (R)-mevalonate in the intracellular. ATP:(R)-mevalonate 5-phosphotransferase (EC 2.7.1.36), encoded by MS7_0579.
- 2 H(+) + (3S)-3-hydroxy-3-methylglutaryl-CoA(5-) + 2 NADPH <-> CoA + (R)-mevalonate + 2 NADP(+) in the intracellular. (R)-Mevalonate:NADP+ oxidoreductase (CoA acylating) (EC 1.1.1.34), encoded by MS7_2550.
- Dimethylallyl diphosphate <-> Isopentenyl diphosphate in the intracellular. Isopentenyl-diphosphate delta3-delta2-isomerase (EC 5.3.3.2), encoded by MS7_2364.
- H(+) + CO(2) + ADP + Isopentenyl diphosphate + phosphate <-> ATP + (R)-Mevalonate-5-diphosphate in the intracellular. ATP:(R)-5-diphosphomevalonate carboxy-lyase (adding ATP; isopentenyl-diphosphate-forming) (EC 4.1.1.33), encoded by MS7_0580.
- (R)-Mevalonate-5-diphosphate + ADP <-> H(+) + ATP + (R)-5-phosphonatomevalonate(3-) in the intracellular. ATP:(R)-5-phosphomevalonate phosphotransferase (EC 2.7.4.2), encoded by MS7_0581.
- Dimethylallyl diphosphate + Isopentenyl diphosphate <-> Geranyl diphosphate + diphosphate(3-) in the intracellular. GPPSYN-RXN (EC 2.5.1.1, 2.5.1.10, 2.5.1.29), encoded by MS7_1539.
- Geranyl diphosphate + Isopentenyl diphosphate <-> diphosphate(3-) + Farnesyl diphosphate in the intracellular. Geranyl-diphosphate:isopentenyl-diphosphate geranyltrans-transferase (EC 2.5.1.1, 2.5.1.10, 2.5.1.29), encoded by MS7_1539.
- Farnesyl diphosphate + 8 Isopentenyl diphosphate <-> 8 diphosphate(3-) + Undecaprenyl diphosphate in the intracellular. (2E,6E)-farnesyl-diphosphate:isopentenyl-diphosphate cistransferase (adding 8 isopentenyl units) (EC 2.5.1.31), encoded by MS7_1218.
- Farnesyl diphosphate + Isopentenyl diphosphate <-> diphosphate(3-) + Geranylgeranyl diphosphate in the intracellular. trans,trans-Farnesyl-diphosphate:isopentenyl-diphosphate farnesyltranstransferase (EC 2.5.1.29), encoded by MS7_1539.
- Farnesyl diphosphate + 4 Isopentenyl diphosphate <-> 4 diphosphate(3-) + all-trans-Heptaprenyl diphosphate in the intracellular. (2E,6E)-farnesyl-diphosphate:isopentenyl-diphosphate farnesyltranstransferase (adding 4 isopentenyl units) (EC 2.5.1.30), encoded by MS7_1424.

Genes: MS7_0344, MS7_0565, MS7_2551, MS7_0239, MS7_0245, MS7_0472, MS7_0579, MS7_2550, MS7_2364, MS7_0580, MS7_0581, MS7_1539, MS7_1218, MS7_1424

Subsystem: Terpenoid backbone biosynthesis